GCF_964246075.1 (pascalaldo/bigg_models_data): Butanoate metabolism
Organism: an organism or community that the file does not name
14 reactions and 10 genes.
The model file names no subsystems; reactions are grouped by the subsystem or pathway that their identifiers have in BiGG, VMH, KEGG or MetaCyc, so a group may be only a fragment of its pathway.

1. Alcohol dehydrogenase (butanol) NADP depnedent (ALCD4y), EC 1.1.1.-, 1.1.1.1, 1.1.1.188, 1.1.1.2, 1.1.1.21
   Butanol + Nicotinamide adenine dinucleotide phosphate → Butanal + H+ + Nicotinamide adenine dinucleotide phosphate - reduced  (cytosol)
   Genes: CLOINNGCF_964246075_03685

2. 3-HYDROXYBUTYRATE-DEHYDROGENASE-RXN (BDH), EC 1.1.1.30
   (R)-3-Hydroxybutanoate + Nicotinamide adenine dinucleotide ⇌ Acetoacetate + H+ + Nicotinamide adenine dinucleotide - reduced  (cytosol)
   Genes: CLOINNGCF_964246075_18600

3. R R  butanediol dehydrogenase (BTDD_RR), EC 1.1.1.4
   R R 2 3 Butanediol + Nicotinamide adenine dinucleotide ⇌ R Acetoin + H+ + Nicotinamide adenine dinucleotide - reduced  (cytosol)
   Genes: CLOINNGCF_964246075_09435 or CLOINNGCF_964246075_09670

4. Acetoin dehydrogenase (ACTD), EC 1.1.1.303
   R Acetoin + Nicotinamide adenine dinucleotide → Diacetyl + H+ + Nicotinamide adenine dinucleotide - reduced  (cytosol)
   Genes: CLOINNGCF_964246075_09780

5. ACTD_1
   Diacetyl + Nicotinamide adenine dinucleotide - reduced + H+ → R Acetoin + Nicotinamide adenine dinucleotide  (cytosol)
   Genes: CLOINNGCF_964246075_03610

6. Acetoin dehydrogenase (ACTDa)
   R Acetoin + Nicotinamide adenine dinucleotide phosphate → Diacetyl + H+ + Nicotinamide adenine dinucleotide phosphate - reduced  (cytosol)
   Genes: CLOINNGCF_964246075_09780

7. SAOR
   Diacetyl + Nicotinamide adenine dinucleotide - reduced + H+ → S-acetoin + Nicotinamide adenine dinucleotide  (cytosol)
   Genes: CLOINNGCF_964246075_03610

8. ARSR
   R Acetoin ⇌ S-acetoin  (cytosol)

9. Butyrate kinase (BUTKr), EC 2.7.2.7
   ATP + Butyrate (n-C4:0) ⇌ ADP + Butanoyl phosphate  (cytosol)

10. Phosphate butyryltransferase (PBUTT), EC 2.3.1.19
   Butanoyl-CoA + Phosphate ⇌ Butanoyl phosphate + Coenzyme A  (cytosol)
   Genes: CLOINNGCF_964246075_14235

11. 3-Hydroxybutanoyl-CoA:NADP+ oxidoreductase (HBCO_nadp), EC 1.1.1.157, 1.1.1.35
   Acetoacetyl-CoA + H+ + Nicotinamide adenine dinucleotide phosphate - reduced ⇌ (S)-3-Hydroxybutanoyl-CoA + Nicotinamide adenine dinucleotide phosphate  (cytosol)
   Genes: CLOINNGCF_964246075_16900

12. HCO3 equilibration reaction (HCO3E), EC 4.2.1.1
   CO2 + H2O ⇌ H+ + Bicarbonate  (cytosol)
   Genes: CLOINNGCF_964246075_15580 (can also be spontaneous)

13. T2ECR
   Crotonoyl-CoA + H+ + Nicotinamide adenine dinucleotide phosphate - reduced → Butanoyl-CoA + Nicotinamide adenine dinucleotide phosphate  (cytosol)
   Genes: CLOINNGCF_964246075_16885

14. VACOAI_2
   4 H+ + Vinylacetyl-CoA ⇌ Crotonyl-CoA  (cytosol)